D-Glutamine and D-glutamate metabolism in Limosilactobacillus reuteri
Subsystem of Lactobacillus reuteri strain 105c (Tjmoutinho/Lactobacillus), a genome-scale metabolic model of Limosilactobacillus reuteri. It holds 3 reactions and 3 genes.
The model file names no subsystems; reactions are grouped by the subsystem or pathway that their identifiers have in BiGG, VMH, KEGG or MetaCyc, so a group may be only a fragment of its pathway.

reaction | equation | compartment | EC | gene rule | PMID
rxn00193_c: glutamate racemase | L-Glutamate ⇌ D-Glutamate | cytosol | 5.1.1.3 | 1598_._342_._peg_._141 or 1598_._342_._peg_._2014 | -
rxn02008_c: UDP-N-acetylmuramoyl-L-alanine:D-glutamate ligase(ADP-forming) | ATP + D-Glutamate + UDP-N-acetylmuramoyl-L-alanine → ADP + Phosphate + H+ + UDP-N-acetylmuramoyl-L-alanyl-D-glutamate | cytosol | 6.3.2.9 | 1598_._342_._peg_._2035 | -
rxn02286_c: UDP-N-acetylmuramate:L-alanine ligase (ADP-forming) | ATP + L-Alanine + UDP-MurNAc → ADP + Phosphate + H+ + UDP-N-acetylmuramoyl-L-alanine | cytosol | 6.3.2.8 | - | -

Genes: 1598_._342_._peg_._2035, 1598_._342_._peg_._141, 1598_._342_._peg_._2014